# Pentose phosphate pathway - Yersinia pseudotuberculosis PA3606
KEGG pathway ypf00030
Organism: Yersinia pseudotuberculosis PA3606 (Prokaryotes > Bacteria > Enterobacteria > Yersinia)
Derived from the reference map by orthology, which does not show that the pathway is active here.
Class: Metabolism > Carbohydrate metabolism

The pentose phosphate pathway is a process of glucose turnover that produces NADPH as reducing equivalents and pentoses as essential parts of nucleotides. There are two different phases in the pathway. One is irreversible oxidative phase in which glucose-6P is converted to ribulose-5P by oxidative decarboxylation, and NADPH is generated. The other is reversible non-oxidative phase in which phosphorylated sugars are interconverted to generate xylulose-5P, ribulose-5P, and ribose-5P. Phosphoribosyl pyrophosphate (PRPP) formed from ribose-5P is an activated compound used in the biosynthesis of histidine and purine/pyrimidine nucleotides. This pathway map also shows the Entner-Doudoroff pathway where 6-P-gluconate is dehydrated and then cleaved into pyruvate and glyceraldehyde-3P.

## Pentose phosphate pathway (Pentose phosphate cycle) (module M00004, complete in this genome)
Step 1: beta-D-Glucose 6-phosphate => D-Glucono-1,5-lactone 6-phosphate. beta-D-Glucose 6-phosphate + NADP+ <=> D-Glucono-1,5-lactone 6-phosphate + NADPH + H+ (R02736, EC 1.1.1.363, 1.1.1.49). Catalysed by glucose-6-phosphate 1-dehydrogenase: zwf (BZ19_1404). Alternatively: beta-D-Glucose 6-phosphate + NAD+ <=> D-Glucono-1,5-lactone 6-phosphate + NADH + H+ (R10907, EC 1.1.1.363). Catalysed by glucose-6-phosphate 1-dehydrogenase: zwf.
Step 2: D-Glucono-1,5-lactone 6-phosphate => 6-Phospho-D-gluconate. D-Glucono-1,5-lactone 6-phosphate + H2O <=> 6-Phospho-D-gluconate (R02035, EC 3.1.1.31). Catalysed by 6-phosphogluconolactonase: BZ19_577.
Step 3: 6-Phospho-D-gluconate => D-Ribulose 5-phosphate. 6-Phospho-D-gluconate + NADP+ <=> D-Ribulose 5-phosphate + CO2 + NADPH + H+ (R01528, EC 1.1.1.44). Catalysed by 6-phosphogluconate dehydrogenase: gnd (BZ19_991). Alternatively: 6-Phospho-D-gluconate + NAD+ <=> D-Ribulose 5-phosphate + CO2 + NADH + H+ (R10221, EC 1.1.1.343). Catalysed by 6-phosphogluconate dehydrogenase: gnd.
Step 4: D-Ribulose 5-phosphate <=> D-Xylulose 5-phosphate (R01529, EC 5.1.3.1). Catalysed by ribulose-phosphate 3-epimerase: rpe (BZ19_3228).
Step 5: From the product of step 3: D-Ribulose 5-phosphate <=> D-Ribose 5-phosphate. D-Ribose 5-phosphate <=> D-Ribulose 5-phosphate (R01056, EC 5.3.1.6). Catalysed by ribose 5-phosphate isomerase A: rpiA (BZ19_731), rpiA (BZ19_2536); ribose 5-phosphate isomerase B: rpiB (BZ19_127).
Step 6: D-Ribose 5-phosphate + D-Xylulose 5-phosphate <=> Sedoheptulose 7-phosphate + D-Glyceraldehyde 3-phosphate. Sedoheptulose 7-phosphate + D-Glyceraldehyde 3-phosphate <=> D-Ribose 5-phosphate + D-Xylulose 5-phosphate (R01641, EC 2.2.1.1). Catalysed by transketolase: tkt (BZ19_2544), BZ19_164, BZ19_165.
Step 7: Sedoheptulose 7-phosphate + D-Glyceraldehyde 3-phosphate <=> D-Erythrose 4-phosphate + D-Fructose 6-phosphate (R08575, EC 2.2.1.2). Catalysed by transaldolase: tal (BZ19_4110).
Step 8: D-Erythrose 4-phosphate + D-Xylulose 5-phosphate <=> D-Fructose 6-phosphate + D-Glyceraldehyde 3-phosphate. D-Fructose 6-phosphate + D-Glyceraldehyde 3-phosphate <=> D-Erythrose 4-phosphate + D-Xylulose 5-phosphate (R01067, EC 2.2.1.1). Catalysed by transketolase: tkt, BZ19_164, BZ19_165.
Step 9: D-Fructose 6-phosphate <=> alpha-D-Glucose 6-phosphate. alpha-D-Glucose 6-phosphate <=> D-Fructose 6-phosphate (R13199, EC 5.3.1.9). Catalysed by glucose-6-phosphate isomerase: pgi (BZ19_3119).
Step 10: alpha-D-Glucose 6-phosphate <=> beta-D-Glucose 6-phosphate (R02739, EC 5.3.1.9). Catalysed by glucose-6-phosphate isomerase: pgi.

## Entner-Doudoroff pathway, glucose-6P => glyceraldehyde-3P + pyruvate (module M00008, complete in this genome)
Step 1: beta-D-Glucose 6-phosphate => D-Glucono-1,5-lactone 6-phosphate. Reaction R02736 (zwf), as in step 1 of module M00004.
Step 2: D-Glucono-1,5-lactone 6-phosphate => 6-Phospho-D-gluconate. Reaction R02035 (BZ19_577), as in step 2 of module M00004.
Step 3: 6-Phospho-D-gluconate => 2-Dehydro-3-deoxy-6-phospho-D-gluconate. 6-Phospho-D-gluconate <=> 2-Dehydro-3-deoxy-6-phospho-D-gluconate + H2O (R02036, EC 4.2.1.12). Catalysed by phosphogluconate dehydratase: edd (BZ19_1927).
Step 4: 2-Dehydro-3-deoxy-6-phospho-D-gluconate <=> D-Glyceraldehyde 3-phosphate + Pyruvate (R05605, EC 4.1.2.14). Catalysed by 2-dehydro-3-deoxyphosphogluconate aldolase / (4S)-4-hydroxy-2-oxoglutarate aldolase: eda (BZ19_1406).

## Formaldehyde assimilation, ribulose monophosphate pathway (module M00345, partly present)
Step 1: D-Ribulose 5-phosphate + Formaldehyde <=> D-arabino-Hex-3-ulose 6-phosphate. Reaction R05338. No gene is listed for this step.
Step 2: D-arabino-Hex-3-ulose 6-phosphate <=> D-Fructose 6-phosphate. Reaction R05339. No gene is listed for this step.
Step 3: D-Fructose 6-phosphate => D-Fructose 1,6-bisphosphate. ATP + D-Fructose 6-phosphate <=> ADP + D-Fructose 1,6-bisphosphate (R00756, EC 2.7.1.11). Catalysed by 6-phosphofructokinase 1: pfkA (BZ19_3535).
Step 4: D-Fructose 1,6-bisphosphate <=> D-Glyceraldehyde 3-phosphate. D-Fructose 1,6-bisphosphate <=> Glycerone phosphate + D-Glyceraldehyde 3-phosphate (R01068, EC 4.1.2.13). Catalysed by fructose-bisphosphate aldolase, class II: BZ19_3291, fbaA (BZ19_2541).

## Further reactions
  D-Ribose 5-phosphate <=> 5-Phospho-alpha-D-ribose 1-diphosphate. ATP + D-Ribose 5-phosphate <=> AMP + 5-Phospho-alpha-D-ribose 1-diphosphate (R01049, EC 2.7.6.1). Catalysed by ribose-phosphate pyrophosphokinase: prs (BZ19_1354).
  2-Dehydro-3-deoxy-D-gluconate => 2-Dehydro-3-deoxy-6-phospho-D-gluconate. ATP + 2-Dehydro-3-deoxy-D-gluconate <=> ADP + 2-Dehydro-3-deoxy-6-phospho-D-gluconate (R01541, EC 2.7.1.45). Catalysed by 2-dehydro-3-deoxygluconokinase: BZ19_3318.
  D-Fructose 1,6-bisphosphate => D-Fructose 6-phosphate. D-Fructose 1,6-bisphosphate + H2O <=> D-Fructose 6-phosphate + Orthophosphate (R00762, EC 3.1.3.11). Catalysed by fructose-1,6-bisphosphatase II: glpX (BZ19_3547); fructose-1,6-bisphosphatase I: BZ19_3930.
  alpha-D-Glucose 6-phosphate <=> beta-D-Fructose 6-phosphate (R02740, EC 5.3.1.9). Catalysed by glucose-6-phosphate isomerase: pgi.
  D-Gluconic acid => 6-Phospho-D-gluconate. ATP + D-Gluconic acid <=> ADP + 6-Phospho-D-gluconate (R01737, EC 2.7.1.12). Catalysed by gluconokinase: BZ19_3285, BZ19_1932.
  D-Gluconic acid <=> 2-Keto-D-gluconic acid. D-Gluconic acid + NADP+ <=> 2-Keto-D-gluconic acid + NADPH + H+ (R01739, EC 1.1.1.215). Catalysed by glyoxylate/hydroxypyruvate/2-ketogluconate reductase: BZ19_3397.
  D-Ribose <=> D-Ribose 5-phosphate. ATP + D-Ribose <=> ADP + D-Ribose 5-phosphate (R01051, EC 2.7.1.15). Catalysed by ribokinase: rbsK (BZ19_3454), BZ19_3073.
  alpha-D-Ribose 1-phosphate <=> D-Ribose 5-phosphate (R01057, EC 5.4.2.2, 5.4.2.7). Catalysed by phosphoglucomutase: pgm (BZ19_2294); phosphopentomutase: deoB (BZ19_4085).
  2-Deoxy-D-ribose 1-phosphate <=> 2-Deoxy-D-ribose 5-phosphate (R02749, EC 5.4.2.7). Catalysed by phosphopentomutase: deoB.
  2-Deoxy-D-ribose 5-phosphate <=> D-Glyceraldehyde 3-phosphate. 2-Deoxy-D-ribose 5-phosphate <=> D-Glyceraldehyde 3-phosphate + Acetaldehyde (R01066, EC 4.1.2.4). Catalysed by deoxyribose-phosphate aldolase: deoC (BZ19_762), deoC (BZ19_3072), deoC (BZ19_4083).
  Deoxyribose <=> 2-Deoxy-D-ribose 5-phosphate. 2-Deoxy-D-ribose 5-phosphate + ADP <=> Deoxyribose + ATP (R02750, EC 2.7.1.15). Catalysed by ribokinase: rbsK, BZ19_3073.
  D-Ribose 1,5-bisphosphate => 5-Phospho-alpha-D-ribose 1-diphosphate. D-Ribose 1,5-bisphosphate + ATP <=> 5-Phospho-alpha-D-ribose 1-diphosphate + ADP (R06836, EC 2.7.4.23). Catalysed by ribose 1,5-bisphosphokinase: phnN (BZ19_3986).

## Modules complete in this genome
  Glucuronate degradation, glucuronate => pyruvate + glyceraldehyde-3P (M00061)
  Pentose phosphate pathway (Pentose phosphate cycle) (M00004)
  PRPP biosynthesis, ribose-5P => PRPP (M00005)
  Pentose phosphate pathway, oxidative phase, glucose-6P => ribulose-5P (M00006)
  Pentose phosphate pathway, non-oxidative phase, fructose-6P => ribose-5P (M00007)
  Entner-Doudoroff pathway, glucose-6P => glyceraldehyde-3P + pyruvate (M00008)
  Galacturonate degradation, bacteria, galacturonate => pyruvate + glyceraldehyde-3P (M00631)
